One subsystem of Model Exported from COBRA Toolbox (emilpaulitz/PCM), a genome-scale metabolic model of an organism or community that the file does not name: 26 reactions and 4 genes.

- UDP-alpha-D-galactose [chloroplast] + [GL0201] DG(16:0/16:0) [chloroplastMembrane] → Uridine diphosphate [chloroplast] + H+, proton [chloroplast] + [GL0501] MGDG(16:0/16:0) [chloroplastMembrane]. monogalactosyldiacylglycerol synthase (EC 2.4.1.46), no gene assigned. PMID 11553816. KEGG R02691.
- O2, oxygen [chloroplast] + 2 H+, proton [chloroplast] + 2 Reduced ferredoxin [chloroplast] + [GL0501] MGDG(16:0/16:0) [chloroplastMembrane] → 2 H2O, water [chloroplast] + 2 Oxidized ferredoxin [chloroplast] + [GL0501] MGDG(16:0/16:1(7Z)) [chloroplastMembrane]. palmitoyl-(glycerolipid) 7-desaturase (EC 1.14.19.42), encoded by HYC85_028492. PMID 15579662.
- O2, oxygen [chloroplast] + 2 H+, proton [chloroplast] + 2 Reduced ferredoxin [chloroplast] + [GL0501] MGDG(16:0/16:1(7Z)) [chloroplastMembrane] → 2 H2O, water [chloroplast] + 2 Oxidized ferredoxin [chloroplast] + [GL0501] MGDG(16:1(7Z)/16:1(7Z)) [chloroplastMembrane]. palmitoyl-(glycerolipid) 7-desaturase (EC 1.14.19.42), encoded by HYC85_028492. PMID 15579662.
- O2, oxygen [chloroplast] + 2 H+, proton [chloroplast] + 2 Reduced ferredoxin [chloroplast] + [GL0501] MGDG(16:1(7Z)/16:1(7Z)) [chloroplastMembrane] → 2 H2O, water [chloroplast] + 2 Oxidized ferredoxin [chloroplast] + [GL0501] MGDG(16:1(7Z)/16:2(7Z,10Z)) [chloroplastMembrane]. omega-6 fatty acid desaturase, chloroplastic (EC 1.14.19.23), encoded by HYC85_017161.
- O2, oxygen [chloroplast] + 2 H+, proton [chloroplast] + 2 Reduced ferredoxin [chloroplast] + [GL0501] MGDG(16:1(7Z)/16:2(7Z,10Z)) [chloroplastMembrane] → 2 H2O, water [chloroplast] + 2 Oxidized ferredoxin [chloroplast] + [GL0501] MGDG(16:2(7Z,10Z)/16:2(7Z,10Z)) [chloroplastMembrane]. omega-6 fatty acid desaturase, chloroplastic (EC 1.14.19.23), encoded by HYC85_017161.
- O2, oxygen [chloroplast] + 2 H+, proton [chloroplast] + 2 Reduced ferredoxin [chloroplast] + [GL0501] MGDG(16:2(7Z,10Z)/16:2(7Z,10Z)) [chloroplastMembrane] → 2 H2O, water [chloroplast] + 2 Oxidized ferredoxin [chloroplast] + [GL0501] MGDG(16:2(7Z,10Z)/16:3(7Z,10Z,13Z)) [chloroplastMembrane]. sn-2 acyl-lipid omega-3 desaturase, chloroplastic (EC 1.14.19.35), encoded by HYC85_022139 or lcl_JACBKZ010000001.1_prot_KAF5959674.1_758. PMID 15545277.
- O2, oxygen [chloroplast] + 2 H+, proton [chloroplast] + 2 Reduced ferredoxin [chloroplast] + [GL0501] MGDG(16:0/16:1(7Z)) [chloroplastMembrane] → 2 H2O, water [chloroplast] + 2 Oxidized ferredoxin [chloroplast] + [GL0501] MGDG(16:0/16:2(7Z,10Z)) [chloroplastMembrane]. omega-6 fatty acid desaturase, chloroplastic (EC 1.14.19.23), encoded by HYC85_017161.
- O2, oxygen [chloroplast] + 2 H+, proton [chloroplast] + 2 Reduced ferredoxin [chloroplast] + [GL0501] MGDG(16:0/16:2(7Z,10Z)) [chloroplastMembrane] → 2 H2O, water [chloroplast] + 2 Oxidized ferredoxin [chloroplast] + [GL0501] MGDG(16:0/16:3(7Z,10Z,13Z)) [chloroplastMembrane]. sn-2 acyl-lipid omega-3 desaturase, chloroplastic (EC 1.14.19.35), encoded by HYC85_022139 or lcl_JACBKZ010000001.1_prot_KAF5959674.1_758. PMID 15545277.
- O2, oxygen [chloroplast] + 2 H+, proton [chloroplast] + 2 Reduced ferredoxin [chloroplast] + [GL0501] MGDG(18:1(9Z)/16:0), prokaryotic [chloroplastMembrane] → 2 H2O, water [chloroplast] + 2 Oxidized ferredoxin [chloroplast] + [GL0501] MGDG(18:1(9Z)/16:1(7Z)), prokaryotic [chloroplastMembrane]. palmitoyl-(glycerolipid) 7-desaturase (EC 1.14.19.42), encoded by HYC85_028492. PMID 15579662.
- O2, oxygen [chloroplast] + 2 H+, proton [chloroplast] + 2 Reduced ferredoxin [chloroplast] + [GL0501] MGDG(18:1(9Z)/16:1(7Z)), prokaryotic [chloroplastMembrane] → 2 H2O, water [chloroplast] + 2 Oxidized ferredoxin [chloroplast] + [GL0501] MGDG(18:2(9Z,12Z)/16:1(7Z)), prokaryotic [chloroplastMembrane]. omega-6 fatty acid desaturase, chloroplastic (EC 1.14.19.23), encoded by HYC85_017161.
- O2, oxygen [chloroplast] + 2 H+, proton [chloroplast] + 2 Reduced ferredoxin [chloroplast] + [GL0501] MGDG(18:2(9Z,12Z)/16:1(7Z)), prokaryotic [chloroplastMembrane] → 2 H2O, water [chloroplast] + 2 Oxidized ferredoxin [chloroplast] + [GL0501] MGDG(18:2(9Z,12Z)/16:2(7Z,10Z)), prokaryotic [chloroplastMembrane]. omega-6 fatty acid desaturase, chloroplastic (EC 1.14.19.23), encoded by HYC85_017161.
- O2, oxygen [chloroplast] + 2 H+, proton [chloroplast] + 2 Reduced ferredoxin [chloroplast] + [GL0501] MGDG(18:2(9Z,12Z)/16:2(7Z,10Z)), prokaryotic [chloroplastMembrane] → 2 H2O, water [chloroplast] + 2 Oxidized ferredoxin [chloroplast] + [GL0501] MGDG(18:2(9Z,12Z)/16:3(7Z,10Z,13Z)), prokaryotic [chloroplastMembrane]. sn-2 acyl-lipid omega-3 desaturase, chloroplastic (EC 1.14.19.35), encoded by HYC85_022139 or lcl_JACBKZ010000001.1_prot_KAF5959674.1_758. PMID 15545277.
- O2, oxygen [chloroplast] + 2 H+, proton [chloroplast] + 2 Reduced ferredoxin [chloroplast] + [GL0501] MGDG(18:2(9Z,12Z)/16:3(7Z,10Z,13Z)), prokaryotic [chloroplastMembrane] → 2 H2O, water [chloroplast] + 2 Oxidized ferredoxin [chloroplast] + [GL0501] MGDG(18:3(9Z,12Z,15Z)/16:3(7Z,10Z,13Z)), prokaryotic [chloroplastMembrane]. sn-2 acyl-lipid omega-3 desaturase, chloroplastic (EC 1.14.19.35), encoded by HYC85_022139 or lcl_JACBKZ010000001.1_prot_KAF5959674.1_758. PMID 15545277.
- O2, oxygen [chloroplast] + 2 H+, proton [chloroplast] + 2 Reduced ferredoxin [chloroplast] + [GL0501] MGDG(18:2(9Z,12Z)/16:2(7Z,10Z)), prokaryotic [chloroplastMembrane] → 2 H2O, water [chloroplast] + 2 Oxidized ferredoxin [chloroplast] + [GL0501] MGDG(18:3(9Z,12Z,15Z)/16:2(7Z,10Z)), prokaryotic [chloroplastMembrane]. sn-2 acyl-lipid omega-3 desaturase, chloroplastic (EC 1.14.19.35), encoded by HYC85_022139 or lcl_JACBKZ010000001.1_prot_KAF5959674.1_758. PMID 15545277.
- O2, oxygen [chloroplast] + 2 H+, proton [chloroplast] + 2 Reduced ferredoxin [chloroplast] + [GL0501] MGDG(18:3(9Z,12Z,15Z)/16:2(7Z,10Z)), prokaryotic [chloroplastMembrane] → 2 H2O, water [chloroplast] + 2 Oxidized ferredoxin [chloroplast] + [GL0501] MGDG(18:3(9Z,12Z,15Z)/16:3(7Z,10Z,13Z)), prokaryotic [chloroplastMembrane]. sn-2 acyl-lipid omega-3 desaturase, chloroplastic (EC 1.14.19.35), encoded by HYC85_022139 or lcl_JACBKZ010000001.1_prot_KAF5959674.1_758. PMID 15545277.
- O2, oxygen [chloroplast] + 2 H+, proton [chloroplast] + 2 Reduced ferredoxin [chloroplast] + [GL0501] MGDG(18:1(9Z)/16:1(7Z)), prokaryotic [chloroplastMembrane] → 2 H2O, water [chloroplast] + 2 Oxidized ferredoxin [chloroplast] + [GL0501] MGDG(18:1(9Z)/16:2(7Z,10Z)), prokaryotic [chloroplastMembrane]. omega-6 fatty acid desaturase, chloroplastic (EC 1.14.19.23), encoded by HYC85_017161.
- O2, oxygen [chloroplast] + 2 H+, proton [chloroplast] + 2 Reduced ferredoxin [chloroplast] + [GL0501] MGDG(18:1(9Z)/16:2(7Z,10Z)), prokaryotic [chloroplastMembrane] → 2 H2O, water [chloroplast] + 2 Oxidized ferredoxin [chloroplast] + [GL0501] MGDG(18:2(9Z,12Z)/16:2(7Z,10Z)), prokaryotic [chloroplastMembrane]. omega-6 fatty acid desaturase, chloroplastic (EC 1.14.19.23), encoded by HYC85_017161.
- O2, oxygen [chloroplast] + 2 H+, proton [chloroplast] + 2 Reduced ferredoxin [chloroplast] + [GL0501] DGDG(18:1(9Z)/16:0), prokaryotic [chloroplastMembrane] → 2 H2O, water [chloroplast] + 2 Oxidized ferredoxin [chloroplast] + [GL0501] DGDG(18:2(9Z,12Z)/16:0), prokaryotic [chloroplastMembrane]. omega-6 fatty acid desaturase, chloroplastic (EC 1.14.19.23), encoded by HYC85_017161.
- O2, oxygen [chloroplast] + 2 H+, proton [chloroplast] + 2 Reduced ferredoxin [chloroplast] + [GL0501] DGDG(18:2(9Z,12Z)/16:0), prokaryotic [chloroplastMembrane] → 2 H2O, water [chloroplast] + 2 Oxidized ferredoxin [chloroplast] + [GL0501] DGDG(18:3(9Z,12Z,15Z)/16:0), prokaryotic [chloroplastMembrane]. sn-2 acyl-lipid omega-3 desaturase, chloroplastic (EC 1.14.19.35), encoded by HYC85_022139 or lcl_JACBKZ010000001.1_prot_KAF5959674.1_758. PMID 15545277.
- O2, oxygen [chloroplast] + 2 H+, proton [chloroplast] + 2 Reduced ferredoxin [chloroplast] + [GL0501] DGDG(18:1(9Z)/16:2(7Z,10Z)), prokaryotic [chloroplastMembrane] → 2 H2O, water [chloroplast] + 2 Oxidized ferredoxin [chloroplast] + [GL0501] DGDG(18:2(9Z,12Z)/16:2(7Z,10Z)), prokaryotic [chloroplastMembrane]. omega-6 fatty acid desaturase, chloroplastic (EC 1.14.19.23), encoded by HYC85_017161.
- O2, oxygen [chloroplast] + 2 H+, proton [chloroplast] + 2 Reduced ferredoxin [chloroplast] + [GL0501] DGDG(18:2(9Z,12Z)/16:2(7Z,10Z)), prokaryotic [chloroplastMembrane] → 2 H2O, water [chloroplast] + 2 Oxidized ferredoxin [chloroplast] + [GL0501] DGDG(18:3(9Z,12Z,15Z)/16:2(7Z,10Z)), prokaryotic [chloroplastMembrane]. sn-2 acyl-lipid omega-3 desaturase, chloroplastic (EC 1.14.19.35), encoded by HYC85_022139 or lcl_JACBKZ010000001.1_prot_KAF5959674.1_758. PMID 15545277.
- O2, oxygen [chloroplast] + 2 H+, proton [chloroplast] + 2 Reduced ferredoxin [chloroplast] + [GL0501] DGDG(16:1(7Z)/16:1(7Z)) [chloroplastMembrane] → 2 H2O, water [chloroplast] + 2 Oxidized ferredoxin [chloroplast] + [GL0501] DGDG(16:1(7Z)_16:2(7Z,10Z)) [chloroplastMembrane]. omega-6 fatty acid desaturase, chloroplastic (EC 1.14.19.23), encoded by HYC85_017161.
- O2, oxygen [chloroplast] + 2 H+, proton [chloroplast] + 2 Reduced ferredoxin [chloroplast] + [GL0501] DGDG(16:1(7Z)_16:2(7Z,10Z)) [chloroplastMembrane] → 2 H2O, water [chloroplast] + 2 Oxidized ferredoxin [chloroplast] + [GL0501] DGDG(16:2(7Z,10Z)/16:2(7Z,10Z)) [chloroplastMembrane]. omega-6 fatty acid desaturase, chloroplastic (EC 1.14.19.23), encoded by HYC85_017161.
- O2, oxygen [chloroplast] + 2 H+, proton [chloroplast] + 2 Reduced ferredoxin [chloroplast] + [GL0501] DGDG(16:2(7Z,10Z)/16:2(7Z,10Z)) [chloroplastMembrane] → 2 H2O, water [chloroplast] + 2 Oxidized ferredoxin [chloroplast] + [GL0501] DGDG(16:2(7Z,10Z)/16:3(7Z,10Z,13Z)) [chloroplastMembrane]. sn-2 acyl-lipid omega-3 desaturase, chloroplastic (EC 1.14.19.35), encoded by HYC85_022139 or lcl_JACBKZ010000001.1_prot_KAF5959674.1_758. PMID 15545277.
- O2, oxygen [chloroplast] + 2 H+, proton [chloroplast] + 2 Reduced ferredoxin [chloroplast] + [GL0501] DGDG(18:2(9Z,12Z)/16:3(7Z,10Z,13Z)), prokaryotic [chloroplastMembrane] → 2 H2O, water [chloroplast] + 2 Oxidized ferredoxin [chloroplast] + [GL0501] DGDG(18:3(9Z,12Z,15Z)/16:3(7Z,10Z,13Z)), prokaryotic [chloroplastMembrane]. sn-2 acyl-lipid omega-3 desaturase, chloroplastic (EC 1.14.19.35), encoded by HYC85_022139 or lcl_JACBKZ010000001.1_prot_KAF5959674.1_758. PMID 15545277.
- UDP-alpha-D-galactose [chloroplast] + [GL0501] MGDG(16:0/16:0) [chloroplastMembrane] → Uridine diphosphate [chloroplast] + H+, proton [chloroplast] + [GL0501] DGDG(16:0/16:0) [chloroplastMembrane]. digalactosyldiacylglycerol synthase (EC 2.4.1.241), no gene assigned. KEGG R04469.

Subsystem: galactolipid synthesis, prokaryotic pathway